L-phenylalanine degradation II (anaerobic) in an organism or community that the file does not name
Subsystem of myb71 (jotech/gapseq), a genome-scale metabolic model of an organism or community that the file does not name. It holds 14 reactions and 29 genes.

reaction | equation | compartment | EC | gene rule | PMID
L-Aspartate:2-oxoglutarate aminotransferase | 2-Oxoglutarate + L-Aspartate <=> L-Glutamate + Oxaloacetate | cytosol | 2.6.1.1, 2.6.1.57, 2.6.1.27 | MYb71_1_1817 or MYb71_1_2436 or MYb71_2_1224 or MYb71_2_1397 or MYb71_2_759 or MYb71_3_143 or MYb71_3_69 | -
L-Tryptophan:2-oxoglutarate aminotransferase | 2-Oxoglutarate + L-Tryptophan <=> L-Glutamate + Indolepyruvate | cytosol | 2.6.1.1, 2.6.1.57, 2.6.1.27 | MYb71_1_1817 or MYb71_1_2436 or MYb71_2_1224 or MYb71_2_1397 or MYb71_2_759 or MYb71_3_143 or MYb71_3_69 | -
L-Phenylalanine:2-oxoglutarate aminotransferase | 2-Oxoglutarate + L-Phenylalanine <=> L-Glutamate + Phenylpyruvate | cytosol | 2.6.1.1, 2.6.1.57, 2.6.1.27 | MYb71_1_1817 or MYb71_1_2436 or MYb71_2_1224 or MYb71_2_1397 or MYb71_2_759 or MYb71_3_143 or MYb71_3_69 | -
L-Tyrosine:2-oxoglutarate aminotransferase | 2-Oxoglutarate + L-Tyrosine <=> L-Glutamate + p-hydroxyphenylpyruvate | cytosol | 2.6.1.1, 2.6.1.57, 2.6.1.27 | MYb71_1_1817 or MYb71_1_2436 or MYb71_2_1224 or MYb71_2_1397 or MYb71_2_759 or MYb71_3_143 or MYb71_3_69 | -
L-Cysteine:2-oxoglutarate aminotransferase | 2-Oxoglutarate + L-Cysteine <=> L-Glutamate + Mercaptopyruvate | cytosol | 2.6.1.1, 2.6.1.57, 2.6.1.27 | MYb71_1_1817 or MYb71_1_2436 or MYb71_2_1224 or MYb71_2_1397 or MYb71_2_2145 or MYb71_2_759 or MYb71_3_143 or MYb71_3_69 | -
L-Cysteate:2-oxoglutarate aminotransferase | 2-Oxoglutarate + L-Cysteate <=> L-Glutamate + 3-Sulfopyruvate | cytosol | 2.6.1.1, 2.6.1.57, 2.6.1.27 | MYb71_1_1817 or MYb71_1_2436 or MYb71_2_1224 or MYb71_2_1397 or MYb71_2_759 or MYb71_3_143 or MYb71_3_69 | -
3-Sulfino-L-alanine:2-oxoglutarate aminotransferase | 2-Oxoglutarate + 3-Sulfinoalanine <=> L-Glutamate + 3-Sulfinopyruvate | cytosol | 2.6.1.1, 2.6.1.57, 2.6.1.27 | MYb71_1_1817 or MYb71_1_2436 or MYb71_2_1224 or MYb71_2_1397 or MYb71_2_759 or MYb71_3_143 or MYb71_3_69 | -
5-Hydroxy-L-tryptophan:2-oxoglutarate aminotransferase | 2-Oxoglutarate + 5-Hydroxy-L-tryptophan <=> L-Glutamate + 5-Hydroxyindolepyruvate | cytosol | 2.6.1.1, 2.6.1.57, 2.6.1.27 | MYb71_1_1817 or MYb71_1_2436 or MYb71_2_1224 or MYb71_2_1397 or MYb71_2_759 or MYb71_3_143 or MYb71_3_69 | -
2-keto-4-methylthiobutyrate transamination | L-Glutamate + 4-methylthio 2-oxobutyrate <=> 2-Oxoglutarate + L-Methionine | cytosol | 2.6.1.1, 2.6.1.57, 2.6.1.27 | MYb71_1_1817 or MYb71_1_2436 or MYb71_2_1224 or MYb71_2_1397 or MYb71_2_759 or MYb71_3_143 or MYb71_3_69 | -
L-erythro-4-Hydroxyglutamate:2-oxoglutarate aminotransferase | 2-Oxoglutarate + (2S,4R)-2-amino-4-hydroxypentanedioate <=> L-Glutamate + (2R)-2-hydroxy-4-oxopentanedioate | cytosol | 2.6.1.1, 2.6.1.57, 2.6.1.27 | MYb71_1_1817 or MYb71_1_2436 or MYb71_2_1224 or MYb71_2_1397 or MYb71_2_759 or MYb71_3_143 or MYb71_3_69 | -
phenylpyruvate carboxy-lyase (phenylacetaldehyde-forming) | H+ + Phenylpyruvate => CO2 + alpha-Tolualdehyde | cytosol | 4.1.1.43 | MYb71_1_1456 or MYb71_1_910 or MYb71_2_1327 or MYb71_2_709 | -
Phenylacetaldehyde:NAD+ oxidoreductase | H2O + NAD + alpha-Tolualdehyde <=> H+ + NADH + PACT | cytosol | 1.2.1.39 | MYb71_1_209 or MYb71_1_2136 or MYb71_1_215 or MYb71_1_2166 or MYb71_1_2357 or MYb71_1_2579 or MYb71_1_410 or MYb71_1_601 or MYb71_1_948 or MYb71_2_1016 or MYb71_2_1409 or MYb71_2_1903 or MYb71_2_2113 or MYb71_2_260 or MYb71_2_451 or MYb71_2_757 or MYb71_2_917 | -
3-(indol-3-yl)pyruvate carboxy-lyase [(2-indol-3-yl)acetaldehyde-forming] | H+ + Indolepyruvate => CO2 + Indoleacetaldehyde | cytosol | 4.1.1.43 | MYb71_1_1456 or MYb71_1_910 or MYb71_2_1327 or MYb71_2_709 | -
L-arogenate:2-oxoglutarate aminotransferase | Oxaloacetate + Pretyrosine <=> L-Aspartate + Prephenate | cytosol | 2.6.1.1, 2.6.1.57, 2.6.1.27 | MYb71_1_1817 or MYb71_1_2436 or MYb71_2_1224 or MYb71_2_1397 or MYb71_2_759 or MYb71_3_143 or MYb71_3_69 | -